One subsystem of GCA_002925905.1 (dienerlab/2026_strain_course), a genome-scale metabolic model of an organism or community that the file does not name: 4 reactions and 3 genes.

reaction | equation | compartment | EC | gene rule | PMID
5-Methyltetrahydropteroyltri-L-glutamate:L-homocysteine S-methyltransferase | Homocysteine + 5-Methyltetrahydropteroyltri-L-glutamate => L-Methionine + Tetrahydropteroyltri-L-glutamate | cytosol | 2.1.1.14 | PRDB01000001_1_438 | -
ATP:L-methionine S-adenosyltransferase | H2O + ATP + L-Methionine => PPi + Phosphate + H+ + S-Adenosyl-L-methionine | cytosol | 2.5.1.6 | PRDB01000004_1_22 | -
5-methyltetrahydropteroyltri-L-glutamate:L-selenohomocysteine Se-methyltransferase | 5-Methyltetrahydropteroyltri-L-glutamate + Selenohomocysteine <=> Tetrahydropteroyltri-L-glutamate + Selenomethionine | cytosol | 2.1.1.13 | PRDB01000001_1_438 or PRDB01000001_1_501 | -
ATP:L-selenomethione S-adenosyltransferase | H2O + ATP + Selenomethionine => PPi + Phosphate + H+ + Se-Adenosylselenomethionine | cytosol | 2.5.1.6 | PRDB01000004_1_22 | -

Subsystem: S-adenosyl-L-methionine cycle II